Lipopolysaccharide biosynthesis in Burkholderia sp. KJ006
Subsystem of Path2Models BMID000000142084, a genome-scale metabolic model of Burkholderia sp. KJ006. It holds 17 reactions and 14 genes.
The model assigns no subsystems; reactions are grouped by the KEGG pathway of their KEGG reaction, so a group may be only a fragment of its pathway. Arrows are two-way because the pipeline did not curate directions.

reaction | equation | compartment | EC | gene rule | PMID
D-glycero-beta-D-manno-heptose-7-phosphate aldose-ketose-isomerase | sedoheptulose 7-phosphate(2-) ⇌ D-glycero-beta-D-manno-heptose 7-phosphate | intracellular | 5.3.1.28 | MYA_0214 | -
D-glycero-beta-D-manno-heptose 1,7-bisphosphate 7-phosphohydrolase | D-glycero-beta-D-manno-heptose 1,7-bisphosphate + H2O ⇌ D-glycero-beta-D-manno-heptose 1-phosphate + phosphate | intracellular | 3.1.3.82 | MYA_2455 | -
R05146 | (KDO)2-(lauroyl)-lipid IVA + holo-[acyl-carrier protein] ⇌ a dodecanoyl-[acp] + (KDO)2-lipid IVA | intracellular | 2.3.1.- | MYA_2843 | -
CMP-3-deoxy-D-manno-oct-2-ulosonate:(KDO)-lipid IVA 3-deoxy-D-manno-oct-2-ulosonate transferase | H(+) + CMP + (KDO)2-lipid IVA ⇌ (KDO)-lipid IVA + CMP-3-deoxy-D-manno-octulosonate | intracellular | 2.4.99.13 | MYA_0792 | -
CTP:3-deoxy-D-manno-octulosonate cytidylyltransferase | H(+) + diphosphate(3-) + CMP-3-deoxy-D-manno-octulosonate ⇌ CTP(3-) + 3-deoxy-D-manno-octulosonate | intracellular | 2.7.7.38 | MYA_2311 | -
3-Deoxy-D-manno-octulosonate-8-phosphate 8-phosphohydrolase | phosphate + 3-deoxy-D-manno-octulosonate ⇌ 8-phosphonato-3-deoxy-D-manno-oct-2-ulosonate(3-) + H2O | intracellular | 3.1.3.45 | MYA_2548 | -
phosphoenolpyruvate:D-arabinose-5-phosphate C-(1-carboxyvinyl)transferase (phosphate-hydrolysing, 2-carboxy-2-oxoethyl-forming) | D-arabinose 5-phosphate + H2O + phosphoenolpyruvate ⇌ 8-phosphonato-3-deoxy-D-manno-oct-2-ulosonate(3-) + phosphate | intracellular | 2.5.1.55, 4.1.2.16 | MYA_1891 | -
CMP-3-deoxy-D-manno-oct-2-ulosonate:lipid IVA 3-deoxy-D-manno-oct-2-ulosonate transferase | H(+) + (KDO)-lipid IVA + CMP ⇌ lipid IVA(4-) + CMP-3-deoxy-D-manno-octulosonate | intracellular | 2.4.99.12 | MYA_0792 | -
ATP:2,3,2',3'-tetrakis(3-hydroxytetradecanoyl)-D-glucosaminyl-beta-D-1,6-glucosaminyl-alpha-phosphate 4-O'-phosphotransferase | H(+) + lipid IVA(4-) + ADP ⇌ lipid A disaccharide + ATP | intracellular | 2.7.1.130 | MYA_2309 | -
UDP-2,3-bis(3-hydroxytetradecanoyl)glucosamine:2,3-bis-(3-hydroxytetradecanoyl)-alpha-D-glucosaminyl-1-phosphate 2,3-bis(3-hydroxytetradecanoyl)-glucosaminyltransferase | H(+) + lipid A disaccharide + UDP ⇌ UDP-2,3-bis(3-hydroxytetradecanoyl)-D-glucosamine(2-) + lipid X(2-) | intracellular | 2.4.1.182 | MYA_1789 | -
UDP-2,3-bis[(3R)-3-hydroxymyristoyl]-alpha-D-glucosamine 2,3-bis[(3R)-3-hydroxymyristoyl]-beta-D-glucosaminyl 1-phosphate phosphohydrolase | 2 H(+) + lipid X(2-) + UMP(2-) ⇌ UDP-2,3-bis(3-hydroxytetradecanoyl)-D-glucosamine(2-) + H2O | intracellular | 3.6.1.54 | MYA_1866 | -
(3R)-3-hydroxymyristoyl-[acyl-carrier protein]:UDP-3-O-[(3R)-3-hydroxymyristoyl]-alpha-D-glucosamine N-acetyltransferase | UDP-2,3-bis(3-hydroxytetradecanoyl)-D-glucosamine(2-) + holo-[acyl-carrier protein] ⇌ (3R)-3-Hydroxytetradecanoyl-[acyl-carrier protein] + UDP-3-O-[(3R)-3-hydroxytetradecanoyl]-D-glucosamine(1-) | intracellular | 2.3.1.191 | MYA_1792 | -
(R)-3-Hydroxytetradecanoly-[acyl-carrier-protein]:UDP-N-acetyl-glucosamine 3-O-(3-hydroxytetradecanoyl)transferase | UDP-3-O-[(3R)-3-hydroxytetradecanoyl]-N-acetyl-alpha-D-glucosamine + holo-[acyl-carrier protein] ⇌ (3R)-3-Hydroxytetradecanoyl-[acyl-carrier protein] + UDP-N-acetyl-alpha-D-glucosamine(2-) | intracellular | 2.3.1.129 | MYA_1790 | -
UDP-3-O-[(3R)-3-hydroxymyristoyl]-N-acetylglucosamine amidohydrolase | H2O + UDP-3-O-[(3R)-3-hydroxytetradecanoyl]-N-acetyl-alpha-D-glucosamine ⇌ UDP-3-O-[(3R)-3-hydroxytetradecanoyl]-D-glucosamine(1-) + acetate | intracellular | 3.5.1.108 | MYA_0478 | -
ADP-D-glycero-D-manno-heptose 6-epimerase | ADP-D-glycero-D-manno-heptose(2-) ⇌ ADP-L-glycero-beta-D-manno-heptose | intracellular | 5.1.3.20 | MYA_0945 | -
D-glycero-alpha-D-manno-heptose 1,7-bisphosphate 7-phosphohydrolase | H2O + D-glycero-alpha-D-manno-heptose 1,7-bisphosphate ⇌ D-glycero-alpha-D-manno-heptose 1-phosphate + phosphate | intracellular | 3.1.3.83 | MYA_2455 | -
D-glycero-alpha-D-manno-heptose 7-phosphate aldose-ketose-isomerase | sedoheptulose 7-phosphate(2-) ⇌ D-glycero-alpha-D-manno-heptose 7-phosphate | intracellular | 5.3.1.28 | MYA_0214 | -

Genes: MYA_2311, MYA_2548, MYA_2309, MYA_1789, MYA_0214, MYA_2455, MYA_2843, MYA_0792, MYA_0945, MYA_1866, MYA_1891, MYA_1792, MYA_0478, MYA_1790